Reactions with no subsystem in Bacteroidales bacterium UBA1219 (part 1 of 2)
Subsystem of 1950397.0 (lanl/friendlyNets), a genome-scale metabolic model of Bacteroidales bacterium UBA1219. It holds 209 reactions and 146 genes.

reaction | equation | compartment | EC | gene rule | PMID
rxn05250_c0: FACOAL160(ISO) | fa6 + ATP + CoA → AMP + fa6coa + PPi | cytosol | 6.2.1.3 | MDA3822228.1 or MDA3822925.1 or MDA3821412.1 | -
rxn10219_c0: isohexadecanoyl-1-acylglycerol-3-phosphate O-acyltransferase | 1-isohexadecanoyl-sn-glycerol 3-phosphate + fa6coa → CoA + H+ + 1,2-diisohexadecanoyl-sn-glycerol 3-phosphate | cytosol | 2.3.1.51 | MDA3823387.1 | -
rxn13783_c0: DNA replication | → DNA replication | cytosol | - | MDA3824259.1 or MDA3823433.1 or (MDA3823328.1 and (MDA3823281.1 or MDA3822759.1) and MDA3823924.1 and (MDA3821937.1 or MDA3822659.1) and (MDA3823050.1 or MDA3821280.1 or MDA3823723.1) and MDA3823414.1 and MDA3821936.1 and MDA3822564.1) | -
bio1: biomass | 0.00280616 Heme + 0.00280616 Siroheme + 0.00280616 Spermidine + 0.0311453 phosphatidylethanolamine dioctadecanoyl + 0.0311453 Phosphatidylglycerol dioctadecanoyl + 0.00280616 Mn2+ + 0.00280616 Co2+ + 0.00280616 Cu2+ + 0.0250106 core oligosaccharide lipid A + 0.00280616 Ca2+ + 0.0311453 Stearoylcardiolipin (B. subtilis) + 0.00280616 Calomide + 0.00280616 Tetrahydrofolate + 0.00280616 Ubiquinone-8 + 0.00280616 Fe2+ + 0.0250106 Peptidoglycan polymer (n subunits) + 0.00280616 Menaquinone 8 + 0.00280616 Riboflavin + 0.00280616 NAD + 40.1102 ATP + 0.219088 L-Glutamate + 0.0908319 UTP + 0.00280616 FMN + 0.00280616 CoA + 0.00280616 Sulfate + 0.427934 L-Alanine + DNA replication + 0.00280616 Zn2+ + 0.211073 L-Threonine + 0.00280616 10-Formyltetrahydrofolate + 0.00280616 Pyridoxal phosphate + 0.00280616 BIOT + 0.00280616 ACP + 0.246697 L-Arginine + 0.00280616 S-Adenosyl-L-methionine + 0.0157642 TTP + Protein biosynthesis + 0.135407 GTP + 0.375389 L-Leucine + 0.00280616 GSH + 0.200831 L-Aspartate + 0.184355 L-Proline + 0.0841036 CTP + 0.00280616 2-Demethylmenaquinone 8 + 0.241799 L-Isoleucine + 0.219088 L-Glutamine + 0.00280616 NADP + 0.00280616 5-Methyltetrahydrofolate + 0.50987 Glycine + 0.154519 L-Phenylalanine + RNA transcription + 0.00280616 Putrescine + 0.0162769 dCTP + 0.200831 L-Asparagine + 0.127801 L-Methionine + 0.00280616 UDP-N-acetylglucosamine + 0.0157642 dATP + 0.00280616 Cl- + 0.352233 L-Valine + 0.0250106 Bactoprenyl diphosphate + 0.120677 L-Tyrosine + 0.0472019 L-Tryptophan + 0.0162769 dGTP + 0.00280616 fe3 + 0.0761465 L-Cysteine + 0.00280616 TPP + 0.0792636 L-Histidine + 35.5403 H2O + 0.00280616 FAD + 0.179456 L-Serine + 0.00280616 K+ + 0.285438 L-Lysine + 0.00280616 Mg → Biomass + 0.00280616 Dimethylbenzimidazole + 0.00280616 apo-ACP + 40 ADP + 40 H+ + 0.4846 PPi + 39.9972 Phosphate + 0.0250106 Peptidoglycan polymer (n-1 subunits) + 0.00280616 Cobinamide | cytosol | - | - | -
rxn10199_c0: Peptidoglycan subunit synthesis | Peptidoglycan polymer (n-1 subunits) + Undecaprenyl-diphospho-N-acetylmuramoyl--N-acetylglucosamine-L-ala-D-glu-meso-2-6-diaminopimeloyl-D-ala-D-ala ⇌ Peptidoglycan polymer (n subunits) + Bactoprenyl diphosphate | cytosol | - | MDA3821344.1 or MDA3822532.1 | -
rxn09023_c0: O16 antigen polymerase (periplasm) | (O16 antigen)x2 undecaprenyl diphosphate + O16 antigen undecaprenyl diphosphate ⇌ Bactoprenyl diphosphate + (O16 antigen)x3 undecaprenyl diphosphate | cytosol | - | MDA3823304.1 | -
rxn09022_c0: O16 antigen polymerase (periplasm) | 2 O16 antigen undecaprenyl diphosphate ⇌ Bactoprenyl diphosphate + (O16 antigen)x2 undecaprenyl diphosphate | cytosol | - | MDA3823304.1 | -
rxn10231_c0: isohexadecanoyl-CDPdiacylglycerol-serine O-phosphatidyltransferase | CDP-1,2-diisohexadecanoylglycerol + L-Serine → Diisohexadecanoylphosphatidylserine + CMP + 2 H+ | cytosol | 2.7.8.8 | MDA3822928.1 | -
rxn12637_c0: aminopeptidase | gly-asp-L + H2O ⇌ Glycine + L-Aspartate | cytosol | 3.4.13.18 | MDA3822198.1 or MDA3822746.1 or MDA3822632.1 or MDA3822198.1 | -
rxn12846_c0: Gly-Phe aminopeptidase | Gly-Phe + H2O ⇌ L-Phenylalanine + Glycine | cytosol | 3.4.11.2 | MDA3822198.1 or MDA3822746.1 or MDA3822632.1 or MDA3822198.1 | -
rxn12641_c0: aminopeptidase | H2O + L-alanylglycine ⇌ L-Alanine + Glycine | cytosol | 3.4.13.18 | MDA3822198.1 or MDA3822746.1 or MDA3822632.1 or MDA3822198.1 | -
rxn12847_c0: Gly-Try aminopeptidase | Gly-Tyr + H2O ⇌ L-Tyrosine + Glycine | cytosol | 3.4.11.2 | MDA3822198.1 or MDA3822746.1 or MDA3822632.1 or MDA3822198.1 | -
rxn12646_c0: aminopeptidase | Gly-Gln + H2O ⇌ Glycine + L-Glutamine | cytosol | 3.4.13.18 | MDA3822198.1 or MDA3822746.1 or MDA3822632.1 or MDA3822198.1 | -
rxn12844_c0: Gly-Cys aminopeptidase | Gly-Cys + H2O ⇌ Glycine + L-Cysteine | cytosol | 3.4.11.2 | MDA3822198.1 or MDA3822746.1 or MDA3822632.1 or MDA3822198.1 | -
rxn12634_c0: methionyl aminopeptidase | gly-glu-L + H2O ⇌ L-Glutamate + Glycine | cytosol | - | MDA3822198.1 or MDA3822746.1 or MDA3822632.1 or MDA3822198.1 | -
rxn12640_c0: methionyl aminopeptidase | H2O + ala-L-glu-L ⇌ L-Glutamate + L-Alanine | cytosol | - | MDA3822198.1 or MDA3822746.1 or MDA3822632.1 or MDA3822198.1 | -
rxn02792_c0: gamma-glutamyltranspeptidase family protein | L-Glutamate + H+ + L-3-Cyanoalanine → gamma-Glutamyl-3-aminopropiononitrile + H2O + CO2 | cytosol | 2.3.2.2 | MDA3821278.1 | -
rxn12644_c0: methionyl aminopeptidase | H2O + ala-L-Thr-L ⇌ L-Threonine + L-Alanine | cytosol | - | MDA3822198.1 or MDA3822746.1 or MDA3822632.1 or MDA3822198.1 | -
rxn12639_c0: aminopeptidase | Ala-Gln + H2O ⇌ L-Alanine + L-Glutamine | cytosol | 3.4.13.18 | MDA3822198.1 or MDA3822746.1 or MDA3822632.1 or MDA3822198.1 | -
rxn12633_c0: aminopeptidase | H2O + ala-L-asp-L ⇌ L-Alanine + L-Aspartate | cytosol | 3.4.13.18 | MDA3822198.1 or MDA3822746.1 or MDA3822632.1 or MDA3822198.1 | -
rxn12642_c0: aminopeptidase | Ala-His + H2O ⇌ L-Alanine + L-Histidine | cytosol | 3.4.13.18 | MDA3822198.1 or MDA3822746.1 or MDA3822632.1 or MDA3822198.1 | -
rxn12636_c0: methionyl aminopeptidase | met-L-ala-L + H2O + H+ ⇌ L-Alanine + L-Methionine | cytosol | - | MDA3822198.1 or MDA3822746.1 or MDA3822632.1 or MDA3822198.1 | -
rxn11251_c0: UDP-N-acetylmuramate-alanine ligase | ATP + L-Alanine + UDP-MurNAc → H2O + ADP + Phosphate + UDP-N-acetylmuramoyl-L-alanine | cytosol | - | - | -
rxn07439_c0: L-methionine:thioredoxin-disulfide S-oxidoreductase [L-methionine (R)-S-oxide-forming] | H2O + L-Methionine + trdox ⇌ L-Methionine (R)-S-oxide + trdrd | cytosol | 1.8.4.14 | MDA3823161.1 | -
rxn05733_c0: O3-acetyl-L-serine:thiosulfate 2-amino-2-carboxyethyltransferase (reducing, L-cysteine-forming) | H2S2O3 + trdrd + O-Acetyl-L-serine → Sulfite + L-Cysteine + trdox + Acetate + H+ | cytosol | 2.5.1.47, 2.5.1.49 | MDA3822926.1 | -
rxn00265_c0: citrate oxaloacetate-lyase (forming acetate from the pro-S carboxymethyl group of citrate) | Citrate ⇌ Acetate + Oxaloacetate | cytosol | 4.1.3.6 | MDA3822834.1 or MDA3822835.1 or MDA3822834.1 | -
rxn07438_c0: peptide-methionine:thioredoxin-disulfide S-oxidoreductase | Peptide-L-methionine + H2O + trdox ⇌ Peptide-L-methionine (R)-S-oxide + trdrd | cytosol | 1.8.4.12 | MDA3821303.1 | -
rxn09296_c0: hydrogen peroxide reductase (thioredoxin) | H2O2 + trdrd → 2 H2O + trdox | cytosol | 1.11.1.- | MDA3822811.1 | -
rxn12635_c0: aminopeptidase | H2O + Gly-Met ⇌ Glycine + L-Methionine | cytosol | 3.4.13.18 | MDA3822198.1 or MDA3822746.1 or MDA3822632.1 or MDA3822198.1 | -
rxn12845_c0: Gly-Leu aminopeptidase | Gly-Leu + H2O ⇌ Glycine + L-Leucine | cytosol | 3.4.11.2 | MDA3822198.1 or MDA3822746.1 or MDA3822632.1 or MDA3822198.1 | -
rxn12645_c0: methionyl aminopeptidase | H2O + gly-asn-L ⇌ Glycine + L-Asparagine | cytosol | - | MDA3822198.1 or MDA3822746.1 or MDA3822632.1 or MDA3822198.1 | -
rxn09240_c0: Sulfate adenyltransferase | GTP + Sulfate + H2O + ATP → GDP + APS + Phosphate + PPi + H+ | cytosol | - | MDA3821987.1 and MDA3821986.1 | -
rxn02898_c0: O-Succinylbenzoyl-CoA 1,4-dihydroxy-2-naphthoate-lyase | Succinylbenzoyl-CoA → CoA + 1-4-Dihydroxy-2-naphthoate | cytosol | 4.1.3.36 | MDA3821460.1 | -
rxn08807_c0: Lysophospholipase L1 (2-acylglycerophosphoethanolamine, n-C16:1) (periplasm) | 1-Acyl-sn-glycero-3-phosphoethanolamine hexadec-9-enoyl + H2O ⇌ Glycerophosphoethanolamine + hexadecenoate + H+ | cytosol | 3.1.1.5 | MDA3824025.1 or MDA3822438.1 | -
rxn08838_c0: Lysophospholipase L2 (2-acylglycerophosphoethanolamine, n-C12:0) | 2-Acyl-sn-glycero-3-phosphoethanolamine dodecanoyl + H2O ⇌ H+ + Glycerophosphoethanolamine + ddca | cytosol | 3.1.1.5 | MDA3824025.1 or MDA3822438.1 | -
rxn08809_c0: Lysophospholipase L1 (2-acylglycerophosphoethanolamine, n-C18:1) (periplasm) | L-2-Lysophosphatidylethanolamine + H2O ⇌ H+ + Glycerophosphoethanolamine + octadecenoate | cytosol | 3.1.1.5 | MDA3824025.1 or MDA3822438.1 | -
rxn08841_c0: Lysophospholipase L2 (2-acylglycerophosphoethanolamine, n-C16:0) | 2-Acyl-sn-glycero-3-phosphoethanolamine (n-C16:0) + H2O ⇌ Palmitate + H+ + Glycerophosphoethanolamine | cytosol | 3.1.1.5 | MDA3824025.1 or MDA3822438.1 | -
rxn08799_c0: Lysophospholipase L1 (2-acylglycerophosphotidate, n-C16:0) (periplasm) | 1-hexadecanoyl-sn-glycerol 3-phosphate + H2O ⇌ 2 H+ + Glycerol-3-phosphate + Palmitate | cytosol | 3.1.1.5 | MDA3824025.1 or MDA3822438.1 | -
rxn08817_c0: Lysophospholipase L2 (2-acylglycerophosphotidate, n-C12:0) | 2-dodecanoyl-sn-glycerol 3-phosphate + H2O ⇌ ddca + 2 H+ + Glycerol-3-phosphate | cytosol | 3.1.1.5 | MDA3824025.1 or MDA3822438.1 | -
rxn08796_c0: Lysophospholipase L1 (2-acylglycerophosphotidate, n-C12:0) (periplasm) | 1-dodecanoyl-sn-glycerol 3-phosphate + H2O ⇌ H+ + Glycerol-3-phosphate + ddca | cytosol | 3.1.1.5 | MDA3824025.1 or MDA3822438.1 | -
rxn08823_c0: Lysophospholipase L2 (2-acylglycerophosphotidate, n-C18:1) | 2-octadec-11-enoyl-sn-glycerol 3-phosphate + H2O ⇌ octadecenoate + 2 H+ + Glycerol-3-phosphate | cytosol | 3.1.1.5 | MDA3824025.1 or MDA3822438.1 | -
rxn08802_c0: Lysophospholipase L1 (2-acylglycerophosphotidate, n-C18:1) (periplasm) | 1-octadec-11-enoyl-sn-glycerol 3-phosphate + H2O ⇌ 2 H+ + Glycerol-3-phosphate + octadecenoate | cytosol | 3.1.1.5 | MDA3824025.1 or MDA3822438.1 | -
rxn08822_c0: Lysophospholipase L2 (2-acylglycerophosphotidate, n-C18:0) | 2-octadecanoyl-sn-glycerol 3-phosphate + H2O ⇌ ocdca + 2 H+ + Glycerol-3-phosphate | cytosol | 3.1.1.5 | MDA3824025.1 or MDA3822438.1 | -
rxn08801_c0: Lysophospholipase L1 (2-acylglycerophosphotidate, n-C18:0) (periplasm) | H2O + 1-octadecanoyl-sn-glycerol 3-phosphate ⇌ H+ + Glycerol-3-phosphate + ocdca | cytosol | 3.1.1.5 | MDA3824025.1 or MDA3822438.1 | -
rxn08821_c0: Lysophospholipase L2 (2-acylglycerophosphotidate, n-C16:1) | 2-hexadec-9-enoyl-sn-glycerol 3-phosphate + H2O ⇌ 2 H+ + Glycerol-3-phosphate + hexadecenoate | cytosol | 3.1.1.5 | MDA3824025.1 or MDA3822438.1 | -
rxn08557_c0: glycerol-3-phosphate dehydrogenase (menaquinone-8) | Glycerol-3-phosphate + Menaquinone 8 → Glycerone-phosphate + Menaquinol 8 | cytosol | 1.1.99.5 | MDA3821219.1 | -
rxn00743_c0: Glycerone phosphate phosphohydrolase (alkaline optimum) | H2O + Glycerone-phosphate → Glycerone + Phosphate | cytosol | 3.1.3.1, 3.1.3.2 | MDA3821247.1 or MDA3823014.1 | -
rxn08820_c0: Lysophospholipase L2 (2-acylglycerophosphotidate, n-C16:0) | 2-hexadecanoyl-sn-glycerol 3-phosphate + H2O ⇌ 2 H+ + Glycerol-3-phosphate + Palmitate | cytosol | 3.1.1.5 | MDA3824025.1 or MDA3822438.1 | -
rxn08818_c0: Lysophospholipase L2 (2-acylglycerophosphotidate, n-C14:0) | 2-tetradecanoyl-sn-glycerol 3-phosphate + H2O ⇌ 2 H+ + Glycerol-3-phosphate + Myristic acid | cytosol | 3.1.1.5 | MDA3824025.1 or MDA3822438.1 | -
rxn08800_c0: Lysophospholipase L1 (2-acylglycerophosphotidate, n-C16:1) (periplasm) | H2O + 1-hexadec-9-enoyl-sn-glycerol 3-phosphate ⇌ 2 H+ + Glycerol-3-phosphate + hexadecenoate | cytosol | 3.1.1.5 | MDA3824025.1 or MDA3822438.1 | -
rxn08797_c0: Lysophospholipase L1 (2-acylglycerophosphotidate, n-C14:0) (periplasm) | H2O + 1-tetradecanoyl-sn-glycerol 3-phosphate ⇌ H+ + Glycerol-3-phosphate + Myristic acid | cytosol | 3.1.1.5 | MDA3824025.1 or MDA3822438.1 | -
rxn08839_c0: Lysophospholipase L2 (2-acylglycerophosphoethanolamine, n-C14:0) | 2-Acyl-sn-glycero-3-phosphoethanolamine tetradecanoyl + H2O ⇌ Myristic acid + H+ + Glycerophosphoethanolamine | cytosol | 3.1.1.5 | MDA3824025.1 or MDA3822438.1 | -
rxn08844_c0: Lysophospholipase L2 (2-acylglycerophosphoethanolamine, n-C18:1) | 2-Acyl-sn-glycero-3-phosphoethanolamine octadec-11-enoyl + H2O ⇌ H+ + Glycerophosphoethanolamine + octadecenoate | cytosol | 3.1.1.5 | MDA3824025.1 or MDA3822438.1 | -
rxn08843_c0: Lysophospholipase L2 (2-acylglycerophosphoethanolamine, n-C18:0) | 2-Acyl-sn-glycero-3-phosphoethanolamine (n-C18:0) + H2O ⇌ H+ + Glycerophosphoethanolamine + ocdca | cytosol | 3.1.1.5 | MDA3824025.1 or MDA3822438.1 | -
rxn08804_c0: Lysophospholipase L1 (2-acylglycerophosphoethanolamine, n-C14:0) (periplasm) | 1-Acyl-sn-glycero-3-phosphoethanolamine tetradecanoyl + H2O ⇌ H+ + Glycerophosphoethanolamine + Myristic acid | cytosol | 3.1.1.5 | MDA3824025.1 or MDA3822438.1 | -
rxn08803_c0: Lysophospholipase L1 (2-acylglycerophosphoethanolamine, n-C12:0) (periplasm) | 1-Acyl-sn-glycero-3-phosphoethanolamine dodecanoyl + H2O ⇌ H+ + Glycerophosphoethanolamine + ddca | cytosol | 3.1.1.5 | MDA3824025.1 or MDA3822438.1 | -
rxn08806_c0: Lysophospholipase L1 (2-acylglycerophosphoethanolamine, n-C16:0) (periplasm) | 1-Acyl-sn-glycero-3-phosphoethanolamine hexadecanoyl + H2O ⇌ H+ + Palmitate + Glycerophosphoethanolamine | cytosol | 3.1.1.5 | MDA3824025.1 or MDA3822438.1 | -
rxn08813_c0: Lysophospholipase L1 (2-acylglycerophosphoglycerol, n-C16:0) (periplasm) | 1-Acyl-sn-glycero-3-phosphoglycerol hexadecanoyl + H2O ⇌ H+ + Palmitate + Glycerophosphoglycerol | cytosol | 3.1.1.5 | MDA3824025.1 or MDA3822438.1 | -
rxn08848_c0: Lysophospholipase L2 (2-acylglycerophosphoglycerol, n-C16:0) | 2-Acyl-sn-glycero-3-phosphoglycerol hexadecanoyl + H2O ⇌ H+ + Palmitate + Glycerophosphoglycerol | cytosol | 3.1.1.5 | MDA3824025.1 or MDA3822438.1 | -
rxn08814_c0: Lysophospholipase L1 (2-acylglycerophosphoglycerol, n-C16:1) (periplasm) | 1-Acyl-sn-glycero-3-phosphoglycerol hexadec-9-enoyl + H2O ⇌ Glycerophosphoglycerol + H+ + hexadecenoate | cytosol | 3.1.1.5 | MDA3824025.1 or MDA3822438.1 | -
rxn08845_c0: Lysophospholipase L2 (2-acylglycerophosphoglycerol, n-C12:0) | 2-Acyl-sn-glycero-3-phosphoglycerol dodecanoyl + H2O ⇌ H+ + ddca + Glycerophosphoglycerol | cytosol | 3.1.1.5 | MDA3824025.1 or MDA3822438.1 | -
rxn08810_c0: Lysophospholipase L1 (2-acylglycerophosphoglycerol, n-C12:0) (periplasm) | 1-Acyl-sn-glycero-3-phosphoglycerol dodecanoyl + H2O ⇌ H+ + ddca + Glycerophosphoglycerol | cytosol | 3.1.1.5 | MDA3824025.1 or MDA3822438.1 | -
rxn08815_c0: Lysophospholipase L1 (2-acylglycerophosphoglycerol, n-C18:0) (periplasm) | 1-Acyl-sn-glycero-3-phosphoglycerol octadecanoyl + H2O ⇌ H+ + ocdca + Glycerophosphoglycerol | cytosol | 3.1.1.5 | MDA3824025.1 or MDA3822438.1 | -
rxn08850_c0: Lysophospholipase L2 (2-acylglycerophosphoglycerol, n-C18:0) | 2-Acyl-sn-glycero-3-phosphoglycerol octadecanoyl + H2O ⇌ H+ + ocdca + Glycerophosphoglycerol | cytosol | 3.1.1.5 | MDA3824025.1 or MDA3822438.1 | -
rxn08812_c0: Lysophospholipase L1 (2-acylglycerophosphoglycerol, n-C14:1) (periplasm) | 1-Acyl-sn-glycero-3-phosphoglycerol tetradec-7-enoyl + H2O ⇌ H+ + Glycerophosphoglycerol + tetradecenoate | cytosol | 3.1.1.5 | MDA3824025.1 or MDA3822438.1 | -
rxn08846_c0: Lysophospholipase L2 (2-acylglycerophosphoglycerol, n-C14:0) | 2-Acyl-sn-glycero-3-phosphoglycerol tetradecanoyl + H2O ⇌ H+ + Glycerophosphoglycerol + Myristic acid | cytosol | 3.1.1.5 | MDA3824025.1 or MDA3822438.1 | -
rxn08851_c0: Lysophospholipase L2 (2-acylglycerophosphoglycerol, n-C18:1) | 2-Acyl-sn-glycero-3-phosphoglycerol octadec-11-enoyl + H2O ⇌ H+ + Glycerophosphoglycerol + octadecenoate | cytosol | 3.1.1.5 | MDA3824025.1 or MDA3822438.1 | -
rxn08811_c0: Lysophospholipase L1 (2-acylglycerophosphoglycerol, n-C14:0) (periplasm) | 1-Acyl-sn-glycero-3-phosphoglycerol tetradecanoyl + H2O ⇌ H+ + Glycerophosphoglycerol + Myristic acid | cytosol | 3.1.1.5 | MDA3824025.1 or MDA3822438.1 | -
rxn08816_c0: Lysophospholipase L1 (2-acylglycerophosphoglycerol, n-C18:1) (periplasm) | 1-Acyl-sn-glycero-3-phosphoglycerol octadec-11-enoyl + H2O ⇌ H+ + Glycerophosphoglycerol + octadecenoate | cytosol | 3.1.1.5 | MDA3824025.1 or MDA3822438.1 | -
rxn08849_c0: Lysophospholipase L2 (2-acylglycerophosphoglycerol, n-C16:1) | 2-Acyl-sn-glycero-3-phosphoglycerol hexadec-9-enoyl + H2O ⇌ H+ + Glycerophosphoglycerol + hexadecenoate | cytosol | 3.1.1.5 | MDA3824025.1 or MDA3822438.1 | -
rxn09450_c0: fatty-acid--CoA ligase (hexadecenoate), peroxisomal | ATP + CoA + hexadecenoate → Hexadecenoyl-CoA + PPi + AMP | cytosol | - | MDA3822228.1 or MDA3822925.1 or MDA3821412.1 | -
rxn08842_c0: Lysophospholipase L2 (2-acylglycerophosphoethanolamine, n-C16:1) | 2-Acyl-sn-glycero-3-phosphoethanolamine hexadec-9-enoyl + H2O ⇌ H+ + Glycerophosphoethanolamine + hexadecenoate | cytosol | 3.1.1.5 | MDA3824025.1 or MDA3822438.1 | -
rxn08805_c0: Lysophospholipase L1 (2-acylglycerophosphoethanolamine, n-C14:1) (periplasm) | 1-Acyl-sn-glycero-3-phosphoethanolamine tetradec-7-enoyl + H2O ⇌ H+ + Glycerophosphoethanolamine + tetradecenoate | cytosol | 3.1.1.5 | MDA3824025.1 or MDA3822438.1 | -
rxn09448_c0: fatty-acid--CoA ligase (octadecenoate) | ATP + CoA + octadecenoate → Octadecenoyl-CoA + PPi + AMP | cytosol | - | MDA3822228.1 or MDA3822925.1 or MDA3821412.1 | -
rxn00816_c0: Lactose galactohydrolase | LACT + H2O ⇌ Galactose + D-Glucose | cytosol | 3.2.1.108, 3.2.1.23 | MDA3823701.1 or MDA3822768.1 or MDA3823033.1 or MDA3822141.1 or MDA3821233.1 or MDA3822884.1 or MDA3821268.1 or MDA3821312.1 or MDA3824072.1 or MDA3821142.1 or MDA3824111.1 or MDA3824063.1 or MDA3821190.1 or MDA3821489.1 | -
rxn08934_c0: Maltodextrin glucosidase (maltopentaose) | Maltopentaose + H2O ⇌ Maltotetraose + D-Glucose | cytosol | - | MDA3824023.1 or MDA3822001.1 | -
rxn08935_c0: Maltodextrin glucosidase (maltohexaose) | H2O + Maltohexaose ⇌ D-Glucose + Maltopentaose | cytosol | - | MDA3824023.1 or MDA3822001.1 | -
rxn08129_c0: Amylomaltase (maltohexaose) | Maltose + Maltohexaose ⇌ Maltoheptaose + D-Glucose | cytosol | 2.4.1.25 | MDA3824108.1 | -
rxn08941_c0: Maltodextrin phosphorylase (maltopentaose) | Phosphate + Maltopentaose ⇌ Glucose-1-phosphate + Maltotetraose | cytosol | - | MDA3824313.1 or MDA3822625.1 or MDA3823230.1 | -
rxn05740_c0: 1,4-alpha-glucan-branching enzyme | Glycogen + Phosphate ⇌ glycogen(n-1) + Glucose-1-phosphate | cytosol | - | MDA3824313.1 or MDA3822625.1 or MDA3823230.1 | -
rxn08942_c0: Maltodextrin phosphorylase (maltohexaose) | Phosphate + Maltohexaose ⇌ Glucose-1-phosphate + Maltopentaose | cytosol | - | MDA3824313.1 or MDA3822625.1 or MDA3823230.1 | -
rxn10228_c0: isotetradecanoyl-CDPdiacylglycerol-serine O-phosphatidyltransferase | CDP-1,2-diisotetradecanoylglycerol + L-Serine → Diisotetradecanoylphosphatidylserine + CMP + 2 H+ | cytosol | 2.7.8.8 | MDA3822928.1 | -
rxn08296_c0: diacylglycerol kinase (n-C14:1) | 1,2-Diacyl-sn-glycerol ditetradec-7-enoyl + ATP → 1,2-ditetradec-7-enoyl-sn-glycerol 3-phosphate + ADP | cytosol | 2.7.1.107 | MDA3823043.1 | -
rxn10254_c0: anteisoheptadecanoyl-Diacylglycerol kinase | 1,2-Dianteisoheptadecanoyl-sn-glycerol + ATP ⇌ 1,2-dianteisoheptadecanoyl-sn-glycerol 3-phosphate + ADP | cytosol | 2.7.1.107 | MDA3823043.1 | -
rxn05386_c0: 5-methyl-3-hydroxy-hexanoyl-ACP hydro-lyase | 5-methyl-3-hydroxy-hexanoyl-ACP ⇌ 5-methyl-trans-hex-2-enoyl-ACP + H2O | cytosol | 4.2.1.0 | MDA3822730.1 or MDA3821339.1 | -
rxn09206_c0: Phosphatidylserine syntase (n-C14:0) | CDP-1,2-ditetradecanoylglycerol + L-Serine → phosphatidylserine ditetradecanoyl + CMP + 2 H+ | cytosol | 2.7.8.8 | MDA3822928.1 | -
rxn09209_c0: Phosphatidylserine syntase (n-C16:1) | CDP-1,2-dihexadec-9-enoylglycerol + L-Serine → phosphatidylserine dihexadec-9-enoyl + CMP + 2 H+ | cytosol | 2.7.8.8 | MDA3822928.1 | -
rxn08971_c0: NADH dehydrogenase (menaquinone-8 & 0 protons) | Menaquinone 8 + NADH + H+ → Menaquinol 8 + NAD | cytosol | 1.6.5.3 | MDA3823234.1 | -
rxn05390_c0: 7-methyl-3-hydroxy-octanoyl-ACP hydro-lyase | 7-methyl-3-hydroxy-octanoyl-ACP ⇌ 7-methyl-trans-oct-2-enoyl-ACP + H2O | cytosol | 4.2.1.0 | MDA3822730.1 or MDA3821339.1 | -
rxn08336_c0: dihydroorotic acid (menaquinone-8) | S-Dihydroorotate + Menaquinone 8 → Orotate + Menaquinol 8 | cytosol | 1.3.3.1 | MDA3823057.1 | -
rxn10230_c0: anteisopentadecanoyl-CDPdiacylglycerol-serine O-phosphatidyltransferase | CDP-1,2-dianteisopentadecanoylglycerol + L-Serine → Dianteisopentadecanoylphosphatidylserine + CMP + 2 H+ | cytosol | 2.7.8.8 | MDA3822928.1 | -
rxn10060_c0: NAD kinase (dTTP) | TTP + NAD → dTDP + NADP + H+ | cytosol | 2.7.1.23 | MDA3822963.1 | -
rxn12638_c0: methionyl aminopeptidase | gly-pro-L + H2O → L-Proline + Glycine | cytosol | - | MDA3822198.1 or MDA3822746.1 or MDA3822632.1 or MDA3822198.1 | -
rxn05248_c0: FACOAL150(anteiso) | fa4 + ATP + CoA → fa4coa + PPi + AMP | cytosol | 6.2.1.3 | MDA3822228.1 or MDA3822925.1 or MDA3821412.1 | -
rxn10218_c0: anteisopentadecanoyl-1-acylglycerol-3-phosphate O-acyltransferase | 1-anteisopentadecanoyl-sn-glycerol 3-phosphate + fa4coa → CoA + H+ + 1,2-dianteisopentadecanoyl-sn-glycerol 3-phosphate | cytosol | 2.3.1.51 | MDA3823387.1 | -
rxn10257_c0: anteisopentadecanoyl-Diacylglycerol kinase | 1,2-Dianteisopentadecanoyl-sn-glycerol + ATP ⇌ 1,2-dianteisopentadecanoyl-sn-glycerol 3-phosphate + ADP | cytosol | 2.7.1.107 | MDA3823043.1 | -
rxn08792_c0: lactate oxidation | L-Lactate + Ubiquinone-8 → Pyruvate + Ubiquinol-8 | cytosol | 1.1.2.3 | MDA3822719.1 | -
rxn00460_c0: UTP:pyruvate 2-O-phosphotransferase | UTP + Pyruvate → UDP + Phosphoenolpyruvate + H+ | cytosol | 2.7.1.40 | MDA3821695.1 | -
rxn05938_c0: pyruvate ferredoxin oxidoreductase | Reducedferredoxin + CO2 + Acetyl-CoA + H+ ⇌ Oxidizedferredoxin + CoA + Pyruvate | cytosol | 1.2.7.1 | MDA3822328.1 or MDA3822325.1 or MDA3823069.1 or MDA3823257.1 or MDA3822326.1 | -
rxn00411_c0: CTP:pyruvate 2-O-phosphotransferase | CTP + Pyruvate → Phosphoenolpyruvate + H+ + CDP | cytosol | 2.7.1.40 | MDA3821695.1 | -